Cyanoamino acid metabolism in Methanococcus voltae (strain ATCC BAA-1334 / A3)
Subsystem of Path2Models BMID000000141173, a genome-scale metabolic model of Methanococcus voltae (strain ATCC BAA-1334 / A3). It holds 2 reactions and 3 genes.
The model assigns no subsystems; reactions are grouped by the KEGG pathway of their KEGG reaction, so a group may be only a fragment of its pathway. Arrows are two-way because the pipeline did not curate directions.

- H(+) + diphosphate(3-) + AMP + L-asparagine zwitterion ⇌ NH4(+) + ATP + L-aspartate(1-) in the intracellular. L-aspartate:ammonia ligase (AMP-forming) (EC 6.3.1.1, 6.3.5.4), encoded by Mvol_0940 or MetaCyc_GHV9_252_MONOMER or MetaCyc_GHV9_952_MONOMER. KEGG R00483.
- NH4(+) + L-aspartate(1-) ⇌ L-asparagine zwitterion + H2O in the intracellular. L-Asparagine amidohydrolase (EC 3.5.1.1, 3.5.1.38, 3.5.5.4), encoded by Mvol_0940. KEGG R00485.